formaldehyde assimilation II (assimilatory RuMP Cycle) in an organism or community that the file does not name
Subsystem of Caccosoma_faecigallinarum_corn_gapFilled_adapted (ParkinsonLab/Chicken_microbiome), a genome-scale metabolic model of an organism or community that the file does not name. It holds 33 reactions and 3 genes.

reaction | equation | compartment | EC | gene rule | PMID
rxn00545_c0: ATP:D-fructose-6-phosphate 1-phosphotransferase | ATP + D-fructose-6-phosphate -> ADP + H+ + D-fructose-1,6-bisphosphate | cytosol | 2.7.1.11 | k141_151_10935_11852 | -
rxn00786_c0: D-fructose-1,6-bisphosphate D-glyceraldehyde-3-phosphate-lyase (glycerone-phosphate-forming) | D-fructose-1,6-bisphosphate <-> Glycerone-phosphate + Glyceraldehyde3-phosphate | cytosol | 4.1.2.13, 4.1.2.7 | k141_141_40513_39662 | -
rxn01334_c0: Sedoheptulose 1,7-bisphosphate D-glyceraldehyde-3-phosphate-lyase | Sedoheptulose 1,7-bisphosphate <-> Glycerone-phosphate + D-Erythrose4-phosphate | cytosol | 4.1.2.13, 4.1.2.7 | k141_141_40513_39662 | -
rxn01870_c0: D-Fructose 1-phosphate D-glyceraldehyde-3-phosphate-lyase | D-fructose-1-phosphate <-> Glycerone-phosphate + D-Glyceraldehyde | cytosol | 4.1.2.13, 4.1.2.7 | k141_141_40513_39662 | -
rxn15116_c0: beta-D-fructose-1,6-bisphosphate D-glyceraldehyde-3-phosphate-lyase (glycerone-phosphate-forming) | 1,6-di-O-phosphonato-beta-D-fructofuranose <-> Glycerone-phosphate + Glyceraldehyde3-phosphate | cytosol | 4.1.2.13, 4.1.2.7 | k141_141_40513_39662 | -
rxn00785_c0: D-Fructose 6-phosphate:D-glyceraldehyde-3-phosphate glycolaldehyde transferase | D-fructose-6-phosphate + Glyceraldehyde3-phosphate <-> D-Xylulose5-phosphate + D-Erythrose4-phosphate | cytosol | 2.2.1.1 | k141_203_20498_18558 | -
rxn01116_c0: D-Ribulose-5-phosphate 3-epimerase | D-Ribulose5-phosphate <-> D-Xylulose5-phosphate | cytosol | 5.1.3.1 | - | -
rxn01200_c0: Sedoheptulose-7-phosphate:D-glyceraldehyde-3-phosphate glycolaldehyde transferase | Glyceraldehyde3-phosphate + Sedoheptulose7-phosphate <-> ribose-5-phosphate + D-Xylulose5-phosphate | cytosol | 2.2.1.1 | k141_203_20498_18558 | -
rxn00777_c0: D-ribose-5-phosphate aldose-ketose-isomerase | ribose-5-phosphate <-> D-Ribulose5-phosphate | cytosol | 5.3.1.6 | - | -
rxn15114_c0: D-ribose-5-phosphate aldose-ketose-isomerase | alpha-D-Ribose 5-phosphate <-> D-Ribulose5-phosphate | cytosol | 5.3.1.6 | - | -
rxn04443_c0: sedoheptulose-7-phosphate:D-glyceraldehyde-3-phosphate glycolaldehydetransferase | ribose-5-phosphate + Aminofructose 6-phosphate <-> Sedoheptulose7-phosphate + Iminoerythrose 4-phosphate | cytosol | 2.2.1.1 | k141_203_20498_18558 | -
rxn01343_c0: ATP:Sedoheptulose 7-phosphate 1-phosphotransferase | ATP + Sedoheptulose7-phosphate -> ADP + H+ + Sedoheptulose 1,7-bisphosphate | cytosol | 2.7.1.11 | k141_151_10935_11852 | -
rxn01346_c0: CTP:Sedoheptulose 7-phosphate 1-phosphotransferase | CTP + Sedoheptulose7-phosphate -> H+ + CDP + Sedoheptulose 1,7-bisphosphate | cytosol | 2.7.1.11 | k141_151_10935_11852 | -
rxn01347_c0: UTP:Sedoheptulose 7-phosphate 1-phosphotransferase | UTP + Sedoheptulose7-phosphate -> H+ + UDP + Sedoheptulose 1,7-bisphosphate | cytosol | 2.7.1.11 | k141_151_10935_11852 | -
rxn01348_c0: ITP:Sedoheptulose 7-phosphate 1-phosphotransferase | ITP + Sedoheptulose7-phosphate -> H+ + IDP + Sedoheptulose 1,7-bisphosphate | cytosol | 2.7.1.11 | k141_151_10935_11852 | -
rxn04678_c0: D-Sedoheptulose-7-phosphate:thiamin diphosphate glycolaldehydetransferase | Sedoheptulose7-phosphate + TPP <-> ribose-5-phosphate + 2-(1,2-Dihydroxyethyl)-TPP | cytosol | 2.2.1.1 | k141_203_20498_18558 | -
rxn04676_c0: D-xylulose-5-phosphate:thiamin diphosphate glycolaldehydetransferase | D-Xylulose5-phosphate + TPP <-> Glyceraldehyde3-phosphate + 2-(1,2-Dihydroxyethyl)-TPP | cytosol | 2.2.1.1 | k141_203_20498_18558 | -
rxn15228_c0: Sedoheptulose-7-phosphate:D-glyceraldehyde-3-phosphate glycolaldehyde transferase | Glyceraldehyde3-phosphate + Sedoheptulose7-phosphate <-> D-Xylulose5-phosphate + alpha-D-Ribose 5-phosphate | cytosol | 2.2.1.1 | k141_203_20498_18558 | -
rxn15271_c0: beta-D-Fructose 6-phosphate:D-glyceraldehyde-3-phosphate glycolaldehyde transferase | Glyceraldehyde3-phosphate + 6-O-phosphonato-beta-D-fructofuranose <-> D-Xylulose5-phosphate + D-Erythrose4-phosphate | cytosol | 2.2.1.1 | k141_203_20498_18558 | -
rxn15630_c0: sedoheptulose-7-phosphate:D-glyceraldehyde-3-phosphate glycolaldehydetransferase | Aminofructose 6-phosphate + alpha-D-Ribose 5-phosphate <-> Sedoheptulose7-phosphate + Iminoerythrose 4-phosphate | cytosol | 2.2.1.1 | k141_203_20498_18558 | -
rxn15640_c0: D-Sedoheptulose-7-phosphate:thiamin diphosphate glycolaldehydetransferase | Sedoheptulose7-phosphate + TPP <-> 2-(1,2-Dihydroxyethyl)-TPP + alpha-D-Ribose 5-phosphate | cytosol | 2.2.1.1 | k141_203_20498_18558 | -
rxn00554_c0: CTP:D-fructose-6-phosphate 1-phosphotransferase | CTP + D-fructose-6-phosphate -> H+ + CDP + D-fructose-1,6-bisphosphate | cytosol | 2.7.1.11 | k141_151_10935_11852 | -
rxn00556_c0: UTP:D-fructose-6-phosphate 1-phosphotransferase | UTP + D-fructose-6-phosphate -> H+ + UDP + D-fructose-1,6-bisphosphate | cytosol | 2.7.1.11 | k141_151_10935_11852 | -
rxn00557_c0: ITP:D-fructose-6-phosphate 1-phosphotransferase | ITP + D-fructose-6-phosphate -> H+ + IDP + D-fructose-1,6-bisphosphate | cytosol | 2.7.1.11 | k141_151_10935_11852 | -
rxn02314_c0: ATP:D-tagatose-6-phosphate 1-phosphotransferase | ATP + D-Tagatose 6-phosphate -> ADP + H+ + D-Tagatose 1,6-biphosphate | cytosol | 2.7.1.11 | k141_151_10935_11852 | -
rxn02315_c0: CTP:D-Tagatose 6-phosphate 1-phosphotransferase | CTP + D-Tagatose 6-phosphate -> H+ + CDP + D-Tagatose 1,6-biphosphate | cytosol | 2.7.1.11 | k141_151_10935_11852 | -
rxn02316_c0: UTP:D-Tagatose 6-phosphate 1-phosphotransferase | UTP + D-Tagatose 6-phosphate -> H+ + UDP + D-Tagatose 1,6-biphosphate | cytosol | 2.7.1.11 | k141_151_10935_11852 | -
rxn02317_c0: ITP:D-Tagatose 6-phosphate 1-phosphotransferase | ITP + D-Tagatose 6-phosphate -> H+ + IDP + D-Tagatose 1,6-biphosphate | cytosol | 2.7.1.11 | k141_151_10935_11852 | -
rxn15063_c0: CTP:D-fructose-6-phosphate 1-phosphotransferase | CTP + 6-O-phosphonato-beta-D-fructofuranose -> H+ + CDP + 1,6-di-O-phosphonato-beta-D-fructofuranose | cytosol | 2.7.1.11 | k141_151_10935_11852 | -
rxn15065_c0: UTP:D-fructose-6-phosphate 1-phosphotransferase | UTP + 6-O-phosphonato-beta-D-fructofuranose -> H+ + UDP + 1,6-di-O-phosphonato-beta-D-fructofuranose | cytosol | 2.7.1.11 | k141_151_10935_11852 | -
rxn15066_c0: ITP:D-fructose-6-phosphate 1-phosphotransferase | ITP + 6-O-phosphonato-beta-D-fructofuranose -> H+ + IDP + 1,6-di-O-phosphonato-beta-D-fructofuranose | cytosol | 2.7.1.11 | k141_151_10935_11852 | -
rxn15493_c0: ATP:D-fructose-6-phosphate 1-phosphotransferase | ATP + 6-O-phosphonato-beta-D-fructofuranose -> ADP + H+ + 1,6-di-O-phosphonato-beta-D-fructofuranose | cytosol | 2.7.1.11 | k141_151_10935_11852 | -
rxn33862_c0: Ribulose Phosphate 3 Epimerase | L-ribulose-5-phosphate <-> L-Xylulose 5-phosphate | cytosol | 5.1.3.1 | - | -

Genes: k141_151_10935_11852, k141_203_20498_18558, k141_141_40513_39662